Glycerophospholipid metabolism in Fusobacterium mortiferum ATCC 9817
Subsystem of 469616.30 (emmamglass/PATHGENN), a genome-scale metabolic model of Fusobacterium mortiferum ATCC 9817. It holds 16 reactions and 14 genes.
The model file names no subsystems; reactions are grouped by the subsystem or pathway that their identifiers have in BiGG, VMH, KEGG or MetaCyc, so a group may be only a fragment of its pathway.
Gene identifiers with a prefix, such as lwl:FHG68_12300, appear to be sequence matches in KEGG and can belong to other species.

1. Phsophatidyl-L-serine carboxy-lyase (rxn06090_c), EC 4.1.1.65
   ps_BS + H+ <=> Phosphatidylethanolamine + CO2  (cytosol)
   Genes: lwl:FHG68_12300 or lbl:LBL_1850 or lbi:LEPBI_I2554 or fmo:C4N19_12810 or lmay:DPV73_12325

2. Phosphatidylethanolamine phosphatidohydrolase (rxn06086_c), EC 3.1.4.4
   H2O + Phosphatidylethanolamine <=> H+ + Aminoethanol + 1,2-diacyl-sn-glycerol 3-phosphate  (cytosol)
   Genes: fsi:Flexsi_0525

3. Phosphatidylcholine phosphatidohydrolase (rxn05963_c), EC 3.1.4.4
   Lecithin + H2O <=> H+ + Choline + 1,2-diacyl-sn-glycerol 3-phosphate  (cytosol)
   Genes: fsi:Flexsi_0525

4. CTP:phosphatidate cytidyltransferase (rxn06043_c), EC 2.7.7.41
   CTP + 1,2-diacyl-sn-glycerol 3-phosphate <=> PPi + CDP-diacylglycerol  (cytosol)
   Genes: fmo:C4N19_01875

5. CDPdiacylglycerol:sn-glycerol-3-phosphate 3-phosphatidyltransferase (rxn06045_c), EC 2.7.8.5
   CDP-diacylglycerol + Glycerol-3-phosphate <=> Phosphatidylglycerophosphate + CMP + H+  (cytosol)
   Genes: fmo:C4N19_07825

6. Phosphatidylglycerophosphate phosphohydrolase (rxn06080_c), EC 3.1.3.27
   H2O + Phosphatidylglycerophosphate <=> Phosphatidylglycerol + Phosphate  (cytosol)
   Genes: fmo:C4N19_00475

7. cardiolipin synthase (rxn07267_c), EC 2.7.8.-
   2 Phosphatidylglycerol <=> Cardiolipin + Glycerol  (cytosol)
   Genes: fmo:C4N19_09385

8. L-2-Lysophosphatidylethanolamine aldehydohydrolase (rxn02450_c), EC 3.1.1.5
   L-1-Lysophosphatidylethanolamine + H2O <=> Carboxylic acid + H+ + Glycerophosphoethanolamine  (cytosol)
   Genes: aym:YM304_37040

9. 1-Acyl-sn-glycero-3-phosphoethanolamine aldehydohydrolase (rxn06375_c), EC 3.1.1.5
   L-2-Lysophosphatidylethanolamine + H2O <=> Carboxylic acid + H+ + Glycerophosphoethanolamine  (cytosol)
   Genes: aym:YM304_37040

10. 2-Lysophosphatidylcholine Acylhydrolase (rxn15666_c), EC 3.1.1.5
   2-Lysolecithin + H2O <=> Carboxylic acid + H+ + Glycerophosphocholine  (cytosol)
   Genes: aym:YM304_37040

11. Sn-Glycero-3-Phosphocholine Glycerophosphohydrolase (rxn33398_c), EC 3.1.4.2, 3.1.4.46
   Glycerophosphocholine + H2O => Choline + H+ + Glycerol-3-phosphate  (cytosol)
   Genes: fmo:C4N19_00870

12. 1.1.1.8-RXN (rxn37873_c), EC 1.1.1.94
   Glycerol-3-phosphate + NAD <=> Glycerone-phosphate + NADH + H+  (cytosol)
   Genes: fmo:C4N19_07855

13. Glycerol-3-Phosphate Dehydrogenase (Nad(P)+)-(Nadp) (rxn31786_c), EC 1.1.1.94
   NADP + Glycerol-3-phosphate <=> NADPH + H+ + Glycerone-phosphate  (cytosol)
   Genes: fmo:C4N19_07855

14. RXN-6841 (rxn28327_c), EC 1.1.5.3, 1.1.99.5
   FAD + Glycerol-3-phosphate <=> Glycerone-phosphate + FADH2  (cytosol)
   Genes: fmo:C4N19_00835

15. 2-Acyl-sn-glycero-3-phosphocholine acylhydrolase (rxn15365_c), EC 3.1.1.5
   3-Lysolecithin + H2O <=> H+ + Glycerophosphocholine + Fatty acid  (cytosol)
   Genes: aym:YM304_37040

16. Glycerophosphodiester phosphodiesterase (Glycerophosphoethanolamine) (rxn29959_c), EC 3.1.4.2, 3.1.4.46
   Glycerophosphoethanolamine + H2O => Aminoethanol + H+ + Glycerol-3-phosphate  (cytosol)
   Genes: fmo:C4N19_00870